Path2Models BMID000000142226: Carbon fixation in photosynthetic organisms
Organism: Azoarcus sp. KH32C
21 reactions and 29 genes.
The model assigns no subsystems; reactions are grouped by the KEGG pathway of their KEGG reaction, so a group may be only a fragment of its pathway. Arrows are two-way because the pipeline did not curate directions.

1. D-fructose-1,6-bisphosphate D-glyceraldehyde-3-phosphate-lyase (glycerone-phosphate-forming), EC 4.1.2.13
   D-fructofuranose 1,6-bisphosphate(4-) ⇌ D-glyceraldehyde 3-phosphate + glycerone phosphate  (intracellular)
   Genes: AZKH_0970 or AZKH_p0223

2. D-glyceraldehyde-3-phosphate:NAD+ oxidoreductase (phosphorylating), EC 1.2.1.12, 1.2.1.13, 1.2.1.59
   H(+) + NADH(2-) + 3-phosphonato-D-glyceroyl phosphate(4-) ⇌ D-glyceraldehyde 3-phosphate + NAD(+) + phosphate  (intracellular)
   Genes: AZKH_0976 or AZKH_p0225

3. D-glyceraldehyde-3-phosphate aldose-ketose-isomerase, EC 5.3.1.1
   glycerone phosphate ⇌ D-glyceraldehyde 3-phosphate  (intracellular)
   Genes: AZKH_3070

4. Sedoheptulose-7-phosphate:D-glyceraldehyde-3-phosphate glycolaldehyde transferase, EC 2.2.1.1
   sedoheptulose 7-phosphate(2-) + D-glyceraldehyde 3-phosphate ⇌ D-xylulose 5-phosphate(2-) + D-ribose 5-phosphate  (intracellular)
   Genes: AZKH_0977 or AZKH_p0226 or AZKH_p0608 or AZKH_p0609 or AZKH_p0614

5. D-ribose-5-phosphate aldose-ketose-isomerase, EC 5.3.1.20, 5.3.1.6
   D-ribulose 5-phosphate(2-) ⇌ D-ribose 5-phosphate  (intracellular)
   Genes: AZKH_0987

6. D-Ribulose-5-phosphate 3-epimerase, EC 5.1.3.1
   D-xylulose 5-phosphate(2-) ⇌ D-ribulose 5-phosphate(2-)  (intracellular)
   Genes: AZKH_3675

7. ATP:D-ribulose-5-phosphate 1-phosphotransferase, EC 2.7.1.19
   H(+) + D-ribulose 1,5-bisphosphate(4-) + ADP ⇌ D-ribulose 5-phosphate(2-) + ATP  (intracellular)
   Genes: AZKH_0978 or AZKH_p0227

8. D-Fructose 6-phosphate:D-glyceraldehyde-3-phosphate glycolaldehyde transferase, EC 2.2.1.1
   D-xylulose 5-phosphate(2-) + D-erythrose 4-phosphate(2-) ⇌ D-glyceraldehyde 3-phosphate + beta-D-fructofuranose 6-phosphate(2-)  (intracellular)
   Genes: AZKH_0977 or AZKH_p0226 or AZKH_p0608 or AZKH_p0609 or AZKH_p0614

9. D-glyceraldehyde-3-phosphate:NADP+ oxidoreductase (phosphorylating), EC 1.2.1.13, 1.2.1.59
   H(+) + 3-phosphonato-D-glyceroyl phosphate(4-) + NADPH ⇌ NADP(+) + D-glyceraldehyde 3-phosphate + phosphate  (intracellular)
   Genes: AZKH_0976 or AZKH_p0225

10. (S)-Malate:NADP+ oxidoreductase(oxaloacetate-decarboxylating), EC 1.1.1.38, 1.1.1.39, 1.1.1.40, 4.1.1.3
   CO(2) + pyruvate + NADPH ⇌ NADP(+) + (S)-malate  (intracellular)
   Genes: AZKH_0633 or AZKH_1278

11. (S)-malate:NAD+ oxidoreductase, EC 1.1.1.299, 1.1.1.37, 1.1.1.38
   H(+) + NADH(2-) + oxaloacetate ⇌ NAD(+) + (S)-malate  (intracellular)
   Genes: AZKH_1816

12. (S)-malate:NAD+ oxidoreductase (decarboxylating), EC 1.1.1.38, 1.1.1.39, 1.1.1.40, 4.1.1.3
   NAD(+) + (S)-malate ⇌ NADH(2-) + CO(2) + pyruvate  (intracellular)
   Genes: AZKH_0633 or AZKH_1278

13. phosphate:oxaloacetate carboxy-lyase (adding phosphate;phosphoenolpyruvate-forming), EC 4.1.1.31
   H(+) + oxaloacetate + phosphate ⇌ CO(2) + H2O + phosphoenolpyruvate  (intracellular)
   Genes: AZKH_0912 or AZKH_0632

14. 3-phospho-D-glycerate carboxy-lyase (dimerizing; D-ribulose-1,5-bisphosphate-forming), EC 4.1.1.39
   2 H(+) + 2 3-phospho-D-glycerate ⇌ D-ribulose 1,5-bisphosphate(4-) + CO(2) + H2O  (intracellular)
   Genes: AZKH_p0230 or AZKH_p0231

15. ATP:oxaloacetate carboxy-lyase (transphosphorylating;phosphoenolpyruvate-forming), EC 4.1.1.49
   CO(2) + ADP + phosphoenolpyruvate ⇌ ATP + oxaloacetate  (intracellular)
   Genes: AZKH_0632 or AZKH_0912

16. (S)-malate:NADP+ oxidoreductase, EC 1.1.1.299, 1.1.1.82
   H(+) + oxaloacetate + NADPH ⇌ NADP(+) + (S)-malate  (intracellular)
   Genes: AZKH_1816

17. L-Aspartate:2-oxoglutarate aminotransferase, EC 2.6.1.1
   oxaloacetate + L-glutamate ⇌ 2-oxoglutarate + L-aspartate(1-)  (intracellular)
   Genes: AZKH_2957

18. L-Alanine:2-oxoglutarate aminotransferase, EC 2.6.1.2
   pyruvate + L-glutamate ⇌ 2-oxoglutarate + L-alanine zwitterion  (intracellular)
   Genes: AZKH_2957 or AZKH_4180 or AZKH_p0516

19. D-Fructose-1,6-bisphosphate 1-phosphohydrolase, EC 3.1.3.11
   H2O + D-fructofuranose 1,6-bisphosphate(4-) ⇌ beta-D-fructofuranose 6-phosphate(2-) + phosphate  (intracellular)
   Genes: AZKH_0863 or AZKH_p0228 or AZKH_3242

20. Sedoheptulose 1,7-bisphosphate D-glyceraldehyde-3-phosphate-lyase, EC 4.1.2.-, 4.1.2.13
   D-erythrose 4-phosphate(2-) + glycerone phosphate ⇌ sedoheptulose 1,7-bisphosphate(4-)  (intracellular)
   Genes: AZKH_0970 or AZKH_p0223

21. ATP:3-phospho-D-glycerate 1-phosphotransferase, EC 2.7.2.3
   3-phosphonato-D-glyceroyl phosphate(4-) + ADP ⇌ 3-phospho-D-glycerate + ATP  (intracellular)
   Genes: AZKH_0975 or AZKH_p0224